A KEGG organism pathway
Organism: Brachybacterium halotolerans subsp. kimchii (Prokaryotes > Bacteria > Actinomycetota > Brachybacterium)
Projected from a reference pathway through KEGG orthologs, so not all of it need apply to this organism.

[Reactions]
  Catechol => 2-Hydroxymuconate semialdehyde. Catechol + Oxygen <=> 2-Hydroxymuconate semialdehyde (R00816, EC 1.13.11.2). Catalysed by catechol 2,3-dioxygenase: Bra3105_11275.
  4-Methylcatechol => 2-Hydroxy-5-methyl-cis,cis-muconic semialdehyde. 4-Methylcatechol + Oxygen <=> 2-Hydroxy-5-methyl-cis,cis-muconic semialdehyde (R05295, EC 1.13.11.2). Catalysed by catechol 2,3-dioxygenase: Bra3105_11275.
  trans-Cinnamate => cis-3-(3-Carboxyethenyl)-3,5-cyclohexadiene-1,2-diol. trans-Cinnamate + Oxygen + NADH + H+ <=> cis-3-(3-Carboxyethenyl)-3,5-cyclohexadiene-1,2-diol + NAD+ (R06783, EC 1.14.12.19). Catalysed by 3-phenylpropionate/trans-cinnamate dioxygenase ferredoxin reductase component: Bra3105_18195; 3-phenylpropionate/trans-cinnamate dioxygenase ferredoxin component: Bra3105_03025.
  2,3-Dihydroxytoluene => 2-Hydroxy-6-keto-2,4-heptadienoate. 2,3-Dihydroxytoluene + Oxygen <=> 2-Hydroxy-6-keto-2,4-heptadienoate (R04089, EC 1.13.11.2). Catalysed by catechol 2,3-dioxygenase: Bra3105_11275.
  epsilon-Caprolactone => 6-Hydroxyhexanoic acid. epsilon-Caprolactone + H2O <=> 6-Hydroxyhexanoic acid (R03751, EC 3.1.1.17). Catalysed by gluconolactonase: Bra3105_09195.
  3-Vinylcatechol => 2-Hydroxy-6-oxoocta-2,4,7-trienoate. 3-Vinylcatechol + Oxygen <=> 2-Hydroxy-6-oxoocta-2,4,7-trienoate (R05404, EC 1.13.11.2). Catalysed by catechol 2,3-dioxygenase: Bra3105_11275.
  Phenylpropanoate => cis-3-(Carboxy-ethyl)-3,5-cyclo-hexadiene-1,2-diol. Phenylpropanoate + Oxygen + NADH + H+ <=> cis-3-(Carboxy-ethyl)-3,5-cyclo-hexadiene-1,2-diol + NAD+ (R06782, EC 1.14.12.19). Catalysed by 3-phenylpropionate/trans-cinnamate dioxygenase ferredoxin reductase component: Bra3105_18195; 3-phenylpropionate/trans-cinnamate dioxygenase ferredoxin component: Bra3105_03025.

This pathway is Degradation of aromatic compounds - Brachybacterium halotolerans subsp. kimchii.
KEGG pathway bhh01220
Class: Pathway map
